# Carbon fixation pathways in prokaryotes - Salmonella enterica subsp. enterica serovar Bareilly
KEGG pathway seeb00720
Organism: Salmonella enterica subsp. enterica serovar Bareilly (Prokaryotes > Bacteria > Enterobacteria > Salmonella)
Genes are placed on KEGG's reference pathway by orthology. The organism may not use every step.
Class: Metabolism > Energy metabolism

[Phosphate acetyltransferase-acetate kinase pathway, acetyl-CoA => acetate (module M00579, complete in this genome)]
1) Acetyl-CoA <=> Acetyl phosphate. Acetyl-CoA + Orthophosphate <=> CoA + Acetyl phosphate (R00230, EC 2.3.1.8). Catalysed by phosphate acetyltransferase: SEEB0189_007890.
2) Acetyl phosphate <=> Acetate. ATP + Acetate <=> ADP + Acetyl phosphate (R00315, EC 2.7.2.1). Catalysed by acetate kinase: SEEB0189_007895.

[Reductive citrate cycle (Arnon-Buchanan cycle) (module M00173, partly present)]
1) Acetyl-CoA => Pyruvate. 2 Reduced ferredoxin + Acetyl-CoA + CO2 + 2 H+ <=> 2 Oxidized ferredoxin + Pyruvate + CoA (R01196, EC 1.2.7.1). Catalysed by pyruvate-ferredoxin/flavodoxin oxidoreductase: SEEB0189_011255. Alternatively: Pyruvate + CoA + Oxidized flavodoxin <=> Acetyl-CoA + CO2 + Reduced flavodoxin (R10866, EC 1.2.8.1). Catalysed by pyruvate-ferredoxin/flavodoxin oxidoreductase: SEEB0189_011255.
2) Pyruvate => Phosphoenolpyruvate. ATP + Pyruvate + H2O <=> AMP + Phosphoenolpyruvate + Orthophosphate (R00199, EC 2.7.9.2). Catalysed by pyruvate, water dikinase: SEEB0189_012790.
3) Phosphoenolpyruvate => Oxaloacetate. Orthophosphate + Oxaloacetate <=> H2O + Phosphoenolpyruvate + CO2 (R00345, EC 4.1.1.31). Catalysed by phosphoenolpyruvate carboxylase: SEEB0189_021745.
4) Oxaloacetate => (S)-Malate. (S)-Malate + NAD+ <=> Oxaloacetate + NADH + H+ (R00342, EC 1.1.1.37). Catalysed by malate dehydrogenase: SEEB0189_003065.
5) (S)-Malate <=> Fumarate. (S)-Malate <=> Fumarate + H2O (R01082, EC 4.2.1.2). Catalysed by fumarate hydratase D: SEEB0189_012595; fumarate hydratase, class I: SEEB0189_012190, SEEB0189_020930; fumarate hydratase subunit alpha: SEEB0189_015540; fumarate hydratase subunit beta: SEEB0189_015545; fumarate hydratase, class II: fumC (SEEB0189_012185).
6) Fumarate <=> Succinate. Quinone + Succinate <=> Hydroquinone + Fumarate (R02164, EC 1.3.5.1). Catalysed by succinate dehydrogenase flavoprotein subunit: sdhA (SEEB0189_015680); succinate dehydrogenase iron-sulfur subunit: sdhB (SEEB0189_015675); succinate dehydrogenase cytochrome b subunit: sdhC (SEEB0189_015690); succinate dehydrogenase membrane anchor subunit: sdhD (SEEB0189_015685); succinate dehydrogenase flavoprotein subunit: SEEB0189_020655; succinate dehydrogenase iron-sulfur subunit: SEEB0189_020660; succinate dehydrogenase subunit C: SEEB0189_020665; succinate dehydrogenase subunit D: SEEB0189_020670.
7) Succinate => Succinyl-CoA. ATP + Succinate + CoA <=> ADP + Orthophosphate + Succinyl-CoA (R00405, EC 6.2.1.5). Catalysed by succinyl-CoA synthetase alpha subunit: SEEB0189_015655; succinyl-CoA synthetase beta subunit: sucC (SEEB0189_015660).
8) Succinyl-CoA => 2-Oxoglutarate. Reaction R01197. No gene is listed for this step.
9) 2-Oxoglutarate => Isocitrate. Isocitrate + NADP+ <=> 2-Oxoglutarate + CO2 + NADPH + H+ (R00267, EC 1.1.1.42). Catalysed by isocitrate dehydrogenase: SEEB0189_013380.
10) Isocitrate => cis-Aconitate. Isocitrate <=> cis-Aconitate + H2O (R01900, EC 4.2.1.3). Catalysed by aconitate hydratase 2 / 2-methylisocitrate dehydratase: SEEB0189_018585; aconitate hydratase A / 2-methylisocitrate dehydratase: SEEB0189_010945.
11) cis-Aconitate => Citrate. Citrate <=> cis-Aconitate + H2O (R01325, EC 4.2.1.3). Catalysed by aconitate hydratase 2 / 2-methylisocitrate dehydratase: SEEB0189_018585; aconitate hydratase A / 2-methylisocitrate dehydratase: SEEB0189_010945.
12) Citrate => (3S)-Citryl-CoA. Reaction R01322. No gene is listed for this step.
13) (3S)-Citryl-CoA => Oxaloacetate + Acetyl-CoA. Reaction R00354. No gene is listed for this step.

[Further reactions]
* Acetyl-CoA => Malonyl-CoA. ATP + Acetyl-CoA + HCO3- <=> ADP + Orthophosphate + Malonyl-CoA (R00742, EC 6.4.1.2). Catalysed by acetyl-CoA carboxylase, biotin carboxylase subunit: SEEB0189_002955; acetyl-CoA carboxylase carboxyl transferase subunit alpha: SEEB0189_018145; acetyl-CoA carboxylase carboxyl transferase subunit beta: SEEB0189_007740; acetyl-CoA carboxylase biotin carboxyl carrier protein: SEEB0189_002960.
* 3-Methylfumaryl-CoA => (3S)-Citramalyl-CoA. 3-Methylfumaryl-CoA + H2O <=> (3S)-Citramalyl-CoA (R09282, EC 4.2.1.153). Catalysed by 3-methylfumaryl-CoA hydratase: SEEB0189_015070.
* Acetoacetyl-CoA => Acetyl-CoA. 2 Acetyl-CoA <=> CoA + Acetoacetyl-CoA (R00238, EC 2.3.1.9). Catalysed by acetyl-CoA C-acetyltransferase: SEEB0189_005025.
* CO2 => Formate. CO2 + Hydrogen <=> Formate (R12754, EC 1.17.98.5). Catalysed by formate dehydrogenase (hydrogenase) / hydrogen-dependent carbon dioxide reductase: SEEB0189_021015, SEEB0189_021020.
* 10-Formyltetrahydrofolate => 5,10-Methenyltetrahydrofolate. 5,10-Methenyltetrahydrofolate + H2O <=> 10-Formyltetrahydrofolate + H+ (R01655, EC 3.5.4.9). Catalysed by methylenetetrahydrofolate dehydrogenase (NADP+) / methenyltetrahydrofolate cyclohydrolase: SEEB0189_016590.
* 5,10-Methenyltetrahydrofolate => 5,10-Methylenetetrahydrofolate. 5,10-Methylenetetrahydrofolate + NADP+ <=> 5,10-Methenyltetrahydrofolate + NADPH (R01220, EC 1.5.1.5). Catalysed by methylenetetrahydrofolate dehydrogenase (NADP+) / methenyltetrahydrofolate cyclohydrolase: SEEB0189_016590.
* 5,10-Methylenetetrahydrofolate => 5-Methyltetrahydrofolate. 5-Methyltetrahydrofolate + NAD+ <=> 5,10-Methylenetetrahydrofolate + NADH + H+ (R07168, EC 1.5.1.54). Catalysed by methylenetetrahydrofolate reductase (NADH): metF (SEEB0189_021810).
* Acetate => Acetyl-CoA. ATP + Acetate + CoA <=> AMP + Diphosphate + Acetyl-CoA (R00235, EC 6.2.1.1). Catalysed by acetyl-CoA synthetase: SEEB0189_021070.

[Modules complete in this genome]
* Phosphate acetyltransferase-acetate kinase pathway, acetyl-CoA => acetate (M00579)
